iMR1_799_fix (Fxe/biomodels): Alternate Carbon Metabolism
Organism: Shewanella oneidensis MR-1
56 reactions and 47 genes.

1. arabinose-5-phosphate isomerase (A5PISO), EC 5.3.1.13
   D-Ribulose 5-phosphate ⇌ D-Arabinose 5-phosphate  (cytoplasm)
   Genes: SO_3956

2. acetate-CoA ligase (ADP-forming) (ACCOAL), EC 6.2.1.13
   ATP + CoA + Propionate → ADP + Phosphate + Propanoyl-CoA  (cytoplasm)
   Genes: (SO_1900) or (SO_2743)

3. 2-methylcitrate synthase (MCITS), EC 2.3.3.5
   H2O + Oxaloacetate + Propanoyl-CoA → 2-Hydroxybutane-1,2,3-tricarboxylate + CoA + H+  (cytoplasm)
   Genes: SO_0344

4. 2-methylcitrate dehydratase (MCITD), EC 4.2.1.79
   2-Hydroxybutane-1,2,3-tricarboxylate → cis-2-Methylaconitate + H2O  (cytoplasm)
   Genes: SO_0343

5. 2-methylisocitrate hydratase (MICITH)
   cis-2-Methylaconitate + H2O → Methylisocitrate  (cytoplasm)
   Genes: SO_0432

6. methylisocitrate lyase (MICITL)
   Methylisocitrate ⇌ Pyruvate + Succinate  (cytoplasm)
   Genes: SO_0345

7. serine-pyruvate aminotransferase, (SPA)
   Pyruvate + L-Serine → L-Alanine + Hydroxypyruvate  (cytoplasm)
   Genes: SO_4343

8. glycerate dehydrogenase (GLYD)
   H+ + Hydroxypyruvate + NADH ⇌ (R)-Glycerate + NAD+  (cytoplasm)
   Genes: SO_3631

9. glycerate kinase (GLYCKB)
   ATP + (R)-Glycerate → D-Glycerate 2-phosphate + ADP + H+  (cytoplasm)
   Genes: SO_1770

10. 2-hydroxy-3-oxopropionate reductase (NAD) (HOXPRX)
   (R)-Glycerate + NAD+ ⇌ 2-Hydroxy-3-oxopropanoate + H+ + NADH  (cytoplasm)
   Genes: SO_2771

11. alcohol dehydrogenase (ethanol: NAD) (ALCD2X)
   Ethanol + NAD+ ⇌ Acetaldehyde + H+ + NADH  (cytoplasm)
   Genes: SO_2136

12. aldehyde dehydrogenase (acetaldehyde, NAD) (ALDD2X)
   Acetaldehyde + H2O + NAD+ → Acetate + 2 H+ + NADH  (cytoplasm)
   Genes: SO_4480

13. Acetyl-CoA:butyrate-CoA transferase (BUTCOA)
   Acetyl-CoA + Butyrate ⇌ Acetate + Butanoyl-CoA  (cytoplasm)

14. Fatty acid oxidation (Butanoyl-CoA ) (FAO3)
   Butanoyl-CoA + FAD + H2O + NAD+ → Acetoacetyl-CoA + FADH2 + H+ + NADH  (cytoplasm)

15. 4-hydroxybutyrate CoA transferase (HBUTCT)
   4-Hydroxybutanoate + Butanoyl-CoA → 4-Hydroxybutyryl-CoA + Butyrate  (cytoplasm)
   Genes: SO_1708

16. Amylomaltase (maltotriose) (AMALT1), EC 2.4.1.25
   Maltose + Maltotriose → D-Glucose + Maltotetraose  (cytoplasm)
   Genes: SO_1493

17. Amylomaltase (maltotetraose) (AMALT2), EC 2.4.1.25
   Maltose + Maltotetraose → D-Glucose + Maltopentaose  (cytoplasm)
   Genes: SO_1493

18. Amylomaltase (maltopentaose) (AMALT3), EC 2.4.1.25
   Maltose + Maltopentaose → D-Glucose + Maltohexaose  (cytoplasm)
   Genes: SO_1493

19. Amylomaltase (maltohexaose) (AMALT4), EC 2.4.1.25
   Maltose + Maltohexaose → D-Glucose + Maltoheptaose  (cytoplasm)
   Genes: SO_1493

20. DNA Hydrolase (DNA_CUT)
   DNA + 6 H2O ⇌ 2 dAMP + 2 dCMP + 2 dGMP + 2 dTMP + 6 H+  (extracellular)

21. Deoxyribokinase (DRBK), EC 2.7.1.15
   ATP + Deoxyribose → 2-Deoxy-D-ribose 5-phosphate + ADP + H+  (cytoplasm)
   Genes: SO_0810

22. deoxyribose-phosphate aldolase (DRPA), EC 4.1.2.4
   2-Deoxy-D-ribose 5-phosphate → Acetaldehyde + Glyceraldehyde 3-phosphate  (cytoplasm)
   Genes: SO_1217

23. phosphopentomutase (deoxyribose) (PPM2), EC 5.4.2.7
   2-Deoxy-D-ribose 1-phosphate ⇌ 2-Deoxy-D-ribose 5-phosphate  (cytoplasm)
   Genes: SO_1219

24. Fatty acid oxidation (dodecanoate:ubiquinone) (FAO4)
   ATP + 6 CoA + Dodecanoic acid + 5 H2O + 5 NAD+ + 5 Ubiquinone-8 → 6 Acetyl-CoA + AMP + 5 H+ + 5 NADH + Diphosphate + 5 Ubiquinol-8  (cytoplasm)
   Genes: (SO_0020 and SO_0021 and SO_2581 and SO_2536) or (SO_0020 and SO_0021 and SO_3664 and SO_2536)

25. Fatty acid oxidation (tetradecanoate:ubiquinone) (FAO5)
   ATP + 7 CoA + 6 H2O + 6 NAD+ + tetradecanoate (C14:0) + 6 Ubiquinone-8 → 7 Acetyl-CoA + AMP + 6 H+ + 6 NADH + Diphosphate + 6 Ubiquinol-8  (cytoplasm)
   Genes: (SO_0020 and SO_0021 and SO_2581 and SO_2536) or (SO_0020 and SO_0021 and SO_3664 and SO_2536)

26. Fatty acid oxidation (hexadecanoate:ubiquinone) (FAO6)
   ATP + 8 CoA + 7 H2O + hexadecanoate (n-C16:0) + 7 NAD+ + 7 Ubiquinone-8 → 8 Acetyl-CoA + AMP + 7 H+ + 7 NADH + Diphosphate + 7 Ubiquinol-8  (cytoplasm)
   Genes: (SO_0020 and SO_0021 and SO_2581 and SO_2536) or (SO_0020 and SO_0021 and SO_3664 and SO_2536)

27. Fatty acid oxidation (octadecanoate:ubiquinone) (FAO7)
   ATP + 9 CoA + 8 H2O + 8 NAD+ + octadecanoate (n-C18:0) + 8 Ubiquinone-8 → 9 Acetyl-CoA + AMP + 8 H+ + 8 NADH + Diphosphate + 8 Ubiquinol-8  (cytoplasm)
   Genes: (SO_0020 and SO_0021 and SO_2581 and SO_2536) or (SO_0020 and SO_0021 and SO_3664 and SO_2536)

28. galactokinase (GALKR)
   ATP + D-Galactose ⇌ ADP + alpha-D-Galactose 1-phosphate + H+  (cytoplasm)
   Genes: SO_0694

29. UTP-glucose-1-phosphate uridylyltransferase (GALU)
   D-Glucose 1-phosphate + H+ + UTP ⇌ Diphosphate + UDPglucose  (cytoplasm)
   Genes: SO_1665

30. UDPglucose 4-epimerase (UDPG4E), EC 5.1.3.2
   UDPglucose ⇌ UDPgalactose  (cytoplasm)
   Genes: (SO_3173) or (SO_1664)

31. glycerol kinase (GLYK), EC 2.7.1.30
   ATP + Glycerol → ADP + sn-Glycerol 3-phosphate + H+  (cytoplasm)
   Genes: SO_4230

32. glycerol-3-phosphate dehydrogenase (NADP) (G3PD2), EC 1.1.1.94
   sn-Glycerol 3-phosphate + NADP+ ⇌ Dihydroxyacetone phosphate + H+ + NADPH  (cytoplasm)
   Genes: SO_0053

33. Hexosaminidase (HXAD), EC 3.2.1.52
   Chitobiose + H2O → 2 N-Acetyl-D-glucosamine  (cytoplasm)
   Genes: (SO_2250) or (SO_3509)

34. N-acetylglucosamine kinase (ACGAMK), EC 2.7.1.59
   N-Acetyl-D-glucosamine + ATP → N-Acetyl-D-glucosamine 6-phosphate + ADP + H+  (cytoplasm)
   Genes: SO_3507

35. N-acetylglucosamine-6-phosphate deacetylase (AGDC), EC 3.5.1.25
   N-Acetyl-D-glucosamine 6-phosphate + H2O → Acetate + D-Glucosamine 6-phosphate  (cytoplasm)
   Genes: SO_3505

36. glucosamine-6-phosphate deaminase (G6PDA), EC 3.5.99.6
   D-Glucosamine 6-phosphate + H2O → D-Fructose 6-phosphate + Ammonium  (cytoplasm)
   Genes: SO_3506

37. L-Lactate dehydrogenase (ubiquinone) (L_LACD2), EC 1.1.2.3
   L-Lactate + Ubiquinone-8 → Pyruvate + Ubiquinol-8  (cytoplasm)
   Genes: SO_1518 and SO_1519 and SO_1520

38. L-Lactate dehydrogenase (menaquinone-7) (L_LACD4)
   L-Lactate + Menaquinone 7 → Menaquinol 7 + Pyruvate  (cytoplasm)
   Genes: SO_1518 and SO_1519 and SO_1520

39. L-Lactate dehydrogenase (methylmenaquinone-7) (L_LACD5)
   L-Lactate + methylmenaquinone 7 → methymenaquinol 7 + Pyruvate  (cytoplasm)
   Genes: SO_1518 and SO_1519 and SO_1520

40. D-lactate dehydrogenase (LDH_D2)
   D-Lactate + Ubiquinone-8 → Pyruvate + Ubiquinol-8  (cytoplasm)
   Genes: SO_1521

41. D-lactate dehydrogenase (LDH_D4)
   D-Lactate + Menaquinone 7 → Menaquinol 7 + Pyruvate  (cytoplasm)
   Genes: SO_1521

42. D-lactate dehydrogenase (LDH_D5)
   D-Lactate + methylmenaquinone 7 → methymenaquinol 7 + Pyruvate  (cytoplasm)
   Genes: SO_1521

43. malate thiokinase (MALTK)
   ATP + CoA + L-Malate → ADP + Malyl-CoA + Phosphate  (cytoplasm)

44. Malyl-CoA lyase (MCAL)
   Malyl-CoA → Acetyl-CoA + Glyoxylate  (cytoplasm)

45. Dipeptide hydrolase (MEAMP1_GLU_ASP)
   glutamyl-L-aspartic acid + H2O ⇌ L-Aspartate + L-Glutamate  (cytoplasm)
   Genes: SO_1627

46. methionyl aminopeptidase (MEAMP1_GLY_ASP)
   glycyl-L-aspartic acid + H2O ⇌ L-Aspartate + Glycine  (cytoplasm)
   Genes: SO_1627

47. methionyl aminopeptidase (MEAMP1_GLY_GLU)
   glycyl-L-glutamic acid + H2O ⇌ L-Glutamate + Glycine  (cytoplasm)
   Genes: SO_1627

48. 2-Oxobutanoate formate lyase (OBTFL), EC 2.3.1, 2.3.1.54
   2-Oxobutanoate + CoA → Formate + Propanoyl-CoA  (cytoplasm)
   Genes: SO_2912 and SO_2913

49. S-Formylglutathione hydralase (SFGTH)
   S-Formylglutathione + H2O ⇌ Formate + Reduced glutathione + H+  (cytoplasm)
   Genes: SO_2055

50. S-(hydroxymethyl)glutathione synthase (HMGSS)
   Formaldehyde + Reduced glutathione ⇌ S-(Hydroxymethyl)glutathione  (cytoplasm)

51. S-(hydroxymethyl)glutathione dehydrogenase (HMGDX)
   S-(Hydroxymethyl)glutathione + NAD+ → S-Formylglutathione + H+ + NADH  (cytoplasm)
   Genes: (SO_2054) or (SO_A0161)

52. phosphoglycolate phosphatase (PGLYCP), EC 3.1.3.18
   2-Phosphoglycolate + H2O → Glycolate + Phosphate  (cytoplasm)
   Genes: SO_0293

53. phosphoglucomutase (PGMT), EC 5.4.2.2, 5.4.2.5, 5.4.2.8
   D-Glucose 1-phosphate ⇌ D-Glucose 6-phosphate  (cytoplasm)
   Genes: SO_2336

54. phosphomannomutase (PMANM), EC 5.4.2.8
   D-Mannose 1-phosphate ⇌ D-Mannose 6-phosphate  (cytoplasm)
   Genes: SO_1755

55. phosphopentomutase (PPM), EC 5.4.2, 5.4.2.2, 5.4.2.7
   alpha-D-Ribose 1-phosphate ⇌ alpha-D-Ribose 5-phosphate  (cytoplasm)
   Genes: SO_1219

56. ribokinase (RBK), EC 2.7.1.15
   ATP + D-Ribose → ADP + H+ + alpha-D-Ribose 5-phosphate  (cytoplasm)
   Genes: SO_0810

Genes: SO_3956, SO_1900, SO_2743, SO_3507, SO_3505, SO_2136, SO_4480, SO_1493, SO_0810, SO_1217, SO_0020, SO_0021, SO_2581, SO_2536, SO_3664, SO_0053, SO_3506, SO_0694, SO_1665, SO_1770, SO_3631, SO_4230, SO_1708, SO_2054, SO_A0161, SO_2771, SO_2250, SO_3509, SO_1518, SO_1519, SO_1520, SO_1521, SO_0343, SO_0344, SO_1627, SO_0432, SO_0345, SO_2912, SO_2913, SO_0293, SO_2336, SO_1755, SO_1219, SO_2055, SO_4343, SO_3173, SO_1664